Generated by homology with MetaCyc database (JunGeng/Microbiota-D3): anhydromuropeptides recycling I
Organism: Clostridiales bacterium
8 reactions and 10 genes.

- N-acetyl-beta-D-glucosamine-1,6-anhydro-N-acetyl-beta-D-muramate + H2O → 1,6-anhydro-N-acetyl-beta-muramate + N-acetyl-beta-D-glucosamine in the system. beta-N-acetylhexosaminidase;glcNAc-1,6-anhMurNAcaminidase (EC 3.2.1.52), encoded by WP_040380544.1.
- N-acetyl-D-muramate 6-phosphate + H2O ⇌ (R)-lactate + N-Acetyl-D-glucosamine 6-phosphate in the system. N-acetylmuramic acid 6-phosphate etherase (EC 4.2.1.126), encoded by WP_050927266.1.
- N-Acetyl-D-glucosamine 6-phosphate + H2O → acetate + D-Glucosamine phosphate in the system. N-acetylglucosamine-6-phosphate deacetylase (EC 3.5.1.25), encoded by WP_008723008.1 or WP_008723956.1.
- D-Glucosamine phosphate ⇌ alpha-D-glucosamine 1-phosphate in the system. phosphoglucosamine mutase (EC 5.4.2.10), encoded by WP_008718942.1 or WP_008720009.1.
- acetyl-CoA + alpha-D-glucosamine 1-phosphate → CoA + N-acetyl-alpha-D-glucosamine 1-phosphate + H+ in the system. glucosamine-1-phosphate N-acetyltransferase;glucosamine-1-phosphate acetyltransferase (EC 2.3.1.157), encoded by WP_008716159.1.
- N-acetyl-alpha-D-glucosamine 1-phosphate + H+ + UTP → diphosphate + UDP-N-acetyl-alpha-D-glucosamine in the system. UDP-N-acetylglucosamine pyrophosphorylase;N-acetylglucosamine-1-phosphate uridylyltransferase;N-acetylglucosamine-1-phosphate uridyltransferase;UDP-N-acetylglucosamine diphosphorylase (EC 2.7.7.23), encoded by WP_008716159.1.
- phosphoenolpyruvate + UDP-N-acetyl-alpha-D-glucosamine → phosphate + UDP-N-acetyl-alpha-D-glucosamine-enolpyruvate in the system. UDP-N-acetylglucosamine 1-carboxyvinyltransferase;UDP-N-acetylglucosamine enolpyruvyl transferase (EC 2.5.1.7), encoded by WP_008723125.1 or WP_040382310.1.
- NADPH + H+ + UDP-N-acetyl-alpha-D-glucosamine-enolpyruvate → NADP+ + UDP-N-acetyl-alpha-D-muramate in the system. UDP-N-acetylenolpyruvylglucosamine reductase;UDP-N-acetylenolpyruvoylglucosamine reductase (EC 1.3.1.98), encoded by WP_008716582.1.